GCA_000012845.1 (dienerlab/2026_strain_course): urea cycle
Organism: an organism or community that the file does not name
6 reactions and 6 genes.

1. Carbon-dioxide:ammonia ligase (ADP-forming,carbamate-phosphorylating) (rxn00113_c0), EC 6.3.4.16
   CO2 + H2O + 2 ATP + NH3 => 3 H+ + 2 ADP + Phosphate + Carbamoylphosphate  (cytosol)
   Genes: CP000140_1_3458 or CP000140_1_579

2. Carbamoyl-phosphate:L-ornithine carbamoyltransferase (rxn01019_c0), EC 2.1.3.3
   Carbamoylphosphate + Ornithine => H+ + Phosphate + Citrulline  (cytosol)

3. L-Citrulline:L-aspartate ligase (AMP-forming) (rxn01434_c0), EC 6.3.4.5
   ATP + L-Aspartate + Citrulline => 2 H+ + AMP + PPi + L-Argininosuccinate  (cytosol)
   Genes: CP000140_1_71

4. 2-(Nomega-L-arginino)succinate arginine-lyase (fumarate-forming) (rxn00802_c0), EC 4.3.2.1
   L-Argininosuccinate <=> Fumarate + L-Arginine  (cytosol)
   Genes: CP000140_1_3726

5. L-Arginine amidinohydrolase (rxn00394_c0), EC 3.5.3.1
   H2O + L-Arginine => Ornithine + Urea  (cytosol)
   Genes: CP000140_1_2700

6. rxn07456 (rxn07456_c0), EC 6.3.5.5
   2 ATP + H2CO3 + NH3 => 2 H+ + 2 ADP + Phosphate + Carbamoylphosphate  (cytosol)
   Genes: (CP000140_1_3458 or CP000140_1_579) and CP000140_1_578

Genes: CP000140_1_3458, CP000140_1_579, CP000140_1_2700, CP000140_1_3726, CP000140_1_71, CP000140_1_578